# Cardiolipin Biosynthesis CL(13:0/i-14:0/i-17:0/25:0) (SMP0197669)

Organism: Homo sapiens
Category: Metabolite Pathway / Metabolic

## Summary
Cardiolipin (CL) is an important component of the inner mitochondrial membrane where it constitutes about 20% of the total lipid composition. It is essential for the optimal function of numerous enzymes that are involved in mitochondrial energy metabolism (Wikipedia). Cardiolipin biosynthesis occurs mainly in the mitochondria, but there also exists an alternative synthesis route for CDP-diacylglycerol that takes place in the endoplasmic reticulum. This second route may supplement this pathway. All membrane-localized enzymes are coloured dark green in the image. First, dihydroxyacetone phosphate (or glycerone phosphate) from glycolysis is used by the cytosolic enzyme glycerol-3-phosphate dehydrogenase [NAD(+)] to synthesize sn-glycerol 3-phosphate. Second, the mitochondrial outer membrane enzyme glycerol-3-phosphate acyltransferase esterifies an acyl-group to the sn-1 position of sn-glycerol 3-phosphate to form 1-acyl-sn-glycerol 3-phosphate (lysophosphatidic acid or LPA). Third, the enzyme 1-acyl-sn-glycerol-3-phosphate acyltransferase converts LPA into phosphatidic acid (PA or 1,2-diacyl-sn-glycerol 3-phosphate) by esterifying an acyl-group to the sn-2 position of the glycerol backbone. PA is then transferred to the inner mitochondrial membrane to continue cardiolipin synthesis. Fourth, magnesium-dependent phosphatidate cytidylyltransferase catalyzes the conversion of PA into CDP-diacylglycerol. Fifth, CDP-diacylglycerol--glycerol-3-phosphate 3-phosphatidyltransferase synthesizes phosphatidylglycerophosphate (PGP). Sixth, phosphatidylglycerophosphatase and protein-tyrosine phosphatase dephosphorylates PGP to form phosphatidylglycerol (PG). Last, cardiolipin synthase catalyzes the synthesis of cardiolipin by transferring a phosphatidyl group from a second CDP-diacylglycerol to PG. It requires a divalent metal cation cofactor.

## References
PMID 16678169, PMID 21173190, PMID 22409430, PMID 16460752, PMID 24549054, PMID 7772607, PMID 14702039, PMID 17974005